A_ory_gurobi (Anna-cell/mimeco): Purine metabolism
Organism: an organism or community that the file does not name
6 reactions and 4 genes.
The model file names no subsystems; reactions are grouped by the subsystem or pathway that their identifiers have in BiGG, VMH, KEGG or MetaCyc, so a group may be only a fragment of its pathway.

- DGDP + H+ + Phosphoenolpyruvate -> DGTP + Pyruvate in the cytosol. DGTP:pyruvate 2-O-phosphotransferase, cytosol (EC 2.7.1.40), encoded by WP_006117137.1.
- ATP + Deoxyadenosine -> ADP + DAMP + H+ in the cytosol. Deoxyadenosine kinase (EC 2.7.1.145, 2.7.1.74, 2.7.1.76), encoded by WP_006116707.1.
- ATP + Deoxyguanosine -> ADP + DGMP + H+ in the cytosol. Deoxyguanosine kinase (EC 2.7.1.113, 2.7.1.145, 2.7.1.74), no gene assigned.
- ATP + GTP + 6 H+ -> AMP + PppGpp in the cytosol. GDPDPKE, encoded by WP_089178698.1.
- H2O + PppGpp -> GTP + 7 H+ + Diphosphate in the cytosol. PPGPPDPE, encoded by WP_089178698.1.
- ATP + IDP <-> ADP + ITP in the cytosol. Nucleoside diphosphate kinase  ATPIDP (EC 2.7.4.6), encoded by WP_026019373.1.